# Glycolysis / Gluconeogenesis - Buchnera aphidicola APS (Acyrthosiphon pisum)
KEGG pathway buc00010
Organism: Buchnera aphidicola APS (Acyrthosiphon pisum) (Prokaryotes > Bacteria > Enterobacteria > Buchnera)
Genes are placed on KEGG's reference pathway by orthology. The organism may not use every step.
Class: Metabolism > Carbohydrate metabolism

Glycolysis is the process of converting glucose into pyruvate and generating small amounts of ATP (energy) and NADH (reducing power). It is a central pathway that produces important precursor metabolites: six-carbon compounds of glucose-6P and fructose-6P and three-carbon compounds of glycerone-P, glyceraldehyde-3P, glycerate-3P, phosphoenolpyruvate, and pyruvate. Acetyl-CoA, another important precursor metabolite, is produced by oxidative decarboxylation of pyruvate. When the enzyme genes of this pathway are examined in completely sequenced genomes, the reaction steps of three-carbon compounds from glycerone-P to pyruvate form a conserved core module, which is found in almost all organisms and which sometimes contains operon structures in bacterial genomes. Gluconeogenesis is a synthesis pathway of glucose from noncarbohydrate precursors. It is essentially a reversal of glycolysis with minor variations of alternative paths.

## Glycolysis, core module involving three-carbon compounds (module M00002, complete in this genome)
Step 1: Glycerone phosphate <=> D-Glyceraldehyde 3-phosphate. D-Glyceraldehyde 3-phosphate <=> Glycerone phosphate (R01015, EC 5.3.1.1). Catalysed by triosephosphate isomerase (TIM): tpiA (BU307).
Step 2: D-Glyceraldehyde 3-phosphate <=> 3-Phospho-D-glyceroyl phosphate. D-Glyceraldehyde 3-phosphate + Orthophosphate + NAD+ <=> 3-Phospho-D-glyceroyl phosphate + NADH + H+ (R01061, EC 1.2.1.12). Catalysed by glyceraldehyde 3-phosphate dehydrogenase (phosphorylating): gapA (BU298).
Step 3: 3-Phospho-D-glyceroyl phosphate <=> 3-Phospho-D-glycerate. ATP + 3-Phospho-D-glycerate <=> ADP + 3-Phospho-D-glyceroyl phosphate (R01512, EC 2.7.2.3). Catalysed by phosphoglycerate kinase: pgk (BU450).
Step 4: 3-Phospho-D-glycerate <=> 2-Phospho-D-glycerate. 2-Phospho-D-glycerate <=> 3-Phospho-D-glycerate (R01518, EC 5.4.2.11). Catalysed by 2,3-bisphosphoglycerate-dependent phosphoglycerate mutase: gpmA (BU304).
Step 5: 2-Phospho-D-glycerate <=> Phosphoenolpyruvate. 2-Phospho-D-glycerate <=> Phosphoenolpyruvate + H2O (R00658, EC 4.2.1.11). Catalysed by enolase 1/2/3: eno (BU417).
Step 6: Phosphoenolpyruvate => Pyruvate. ATP + Pyruvate <=> ADP + Phosphoenolpyruvate (R00200, EC 2.7.1.40). Catalysed by pyruvate kinase: pykA (BU319).

## Pyruvate oxidation, pyruvate => acetyl-CoA (module M00307, complete in this genome)
Step 1: Pyruvate + Thiamin diphosphate => 2-(alpha-Hydroxyethyl)thiamine diphosphate. Pyruvate + Thiamin diphosphate <=> 2-(alpha-Hydroxyethyl)thiamine diphosphate + CO2 (R00014, EC 1.2.4.1). Catalysed by pyruvate dehydrogenase E1 component: aceE (BU205).
Step 2: 2-(alpha-Hydroxyethyl)thiamine diphosphate + Enzyme N6-(lipoyl)lysine <=> [Dihydrolipoyllysine-residue acetyltransferase] S-acetyldihydrolipoyllysine + Thiamin diphosphate (R03270, EC 1.2.4.1). Catalysed by pyruvate dehydrogenase E1 component: aceE.
Step 3: [Dihydrolipoyllysine-residue acetyltransferase] S-acetyldihydrolipoyllysine <=> Acetyl-CoA + Enzyme N6-(dihydrolipoyl)lysine. Acetyl-CoA + Enzyme N6-(dihydrolipoyl)lysine <=> CoA + [Dihydrolipoyllysine-residue acetyltransferase] S-acetyldihydrolipoyllysine (R02569, EC 2.3.1.12). Catalysed by pyruvate dehydrogenase E2 component (dihydrolipoyllysine-residue acetyltransferase): aceF (BU206).
* Alternative to steps 1-3: Pyruvate => Acetyl-CoA. Pyruvate + CoA + NAD+ <=> Acetyl-CoA + CO2 + NADH + H+ (R00209, EC 1.2.1.104). Catalysed by pyruvate dehydrogenase E1 component: aceE; dihydrolipoyl dehydrogenase: lpdA (BU207); pyruvate dehydrogenase E2 component (dihydrolipoyllysine-residue acetyltransferase): aceF.
Step 4: Enzyme N6-(dihydrolipoyl)lysine <=> Enzyme N6-(lipoyl)lysine. Enzyme N6-(dihydrolipoyl)lysine + NAD+ <=> Enzyme N6-(lipoyl)lysine + NADH + H+ (R07618, EC 1.8.1.4). Catalysed by dihydrolipoyl dehydrogenase: lpdA.

## Glycolysis (Embden-Meyerhof pathway), glucose => pyruvate (module M00001, partly present)
Step 1: alpha-D-Glucose => alpha-D-Glucose 6-phosphate. Reaction R01786 or R02189 or R09085. No gene is listed for this step.
Step 2: alpha-D-Glucose 6-phosphate <=> D-Fructose 6-phosphate (R13199, EC 5.3.1.9). Catalysed by glucose-6-phosphate isomerase: pgi (BU573).
Step 3: D-Fructose 6-phosphate => D-Fructose 1,6-bisphosphate. ATP + D-Fructose 6-phosphate <=> ADP + D-Fructose 1,6-bisphosphate (R00756, EC 2.7.1.11). Catalysed by 6-phosphofructokinase 1: pfkA (BU305).
Step 4: D-Fructose 1,6-bisphosphate <=> Glycerone phosphate + D-Glyceraldehyde 3-phosphate (R01068, EC 4.1.2.13). Catalysed by fructose-bisphosphate aldolase, class II: fba (BU451).
Step 5: Glycerone phosphate <=> D-Glyceraldehyde 3-phosphate. Reaction R01015 (tpiA), as in step 1 of module M00002.
Step 6: D-Glyceraldehyde 3-phosphate <=> 3-Phospho-D-glyceroyl phosphate. Reaction R01061 (gapA), as in step 2 of module M00002.
Step 7: 3-Phospho-D-glyceroyl phosphate <=> 3-Phospho-D-glycerate. Reaction R01512 (pgk), as in step 3 of module M00002.
Step 8: 3-Phospho-D-glycerate <=> 2-Phospho-D-glycerate. Reaction R01518 (gpmA), as in step 4 of module M00002.
Step 9: 2-Phospho-D-glycerate <=> Phosphoenolpyruvate. Reaction R00658 (eno), as in step 5 of module M00002.
Step 10: Phosphoenolpyruvate => Pyruvate. Reaction R00200 (pykA), as in step 6 of module M00002.

## Further reactions
* alpha-D-Glucose 6-phosphate <=> beta-D-Glucose 6-phosphate (R02739, EC 5.3.1.9). Catalysed by glucose-6-phosphate isomerase: pgi.
* alpha-D-Glucose 6-phosphate <=> beta-D-Fructose 6-phosphate (R02740, EC 5.3.1.9). Catalysed by glucose-6-phosphate isomerase: pgi.
* D-Glucose => alpha-D-Glucose 6-phosphate. Protein N(pi)-phospho-L-histidine + D-Glucose <=> Protein histidine + alpha-D-Glucose 6-phosphate (R02738, EC 2.7.1.199). Catalysed by sugar PTS system EIIA component: crr (BU063); glucose PTS system EIICB or EIICBA component: ptsG (BU356).
* Salicin => Salicin 6-phosphate. Protein N(pi)-phospho-L-histidine + Salicin <=> Protein histidine + Salicin 6-phosphate (R04394, EC 2.7.1.-). Catalysed by sugar PTS system EIIA component: crr.
* Arbutin => Arbutin 6-phosphate. Protein N(pi)-phospho-L-histidine + Arbutin <=> Protein histidine + Arbutin 6-phosphate (R05132, EC 2.7.1.-). Catalysed by sugar PTS system EIIA component: crr.

## Modules complete in this genome
* Glycolysis, core module involving three-carbon compounds (M00002)
* Pyruvate oxidation, pyruvate => acetyl-CoA (M00307)
